Cardiolipin Biosynthesis CL(16:1(9Z)/18:2(9Z,12Z)/22:5(4Z,7Z,10Z,13Z,16Z)/22:5(7Z,10Z,13Z,16Z,19Z)) (SMP0069212, PW070225)

Organism: Mus musculus
Category: Metabolic

Summary:
Cardiolipin (CL) is an important component of the inner mitochondrial membrane where it constitutes about 20% of the total lipid composition. It is essential for the optimal function of numerous enzymes that are involved in mitochondrial energy metabolism (Wikipedia). Cardiolipin biosynthesis occurs mainly in the mitochondria, but there also exists an alternative synthesis route for CDP-diacylglycerol that takes place in the endoplasmic reticulum. This second route may supplement this pathway. All membrane-localized enzymes are coloured dark green in the image. First, dihydroxyacetone phosphate (or glycerone phosphate) from glycolysis is used by the cytosolic enzyme glycerol-3-phosphate dehydrogenase [NAD(+)] to synthesize sn-glycerol 3-phosphate. Second, the mitochondrial outer membrane enzyme glycerol-3-phosphate acyltransferase esterifies an acyl-group to the sn-1 position of sn-glycerol 3-phosphate to form 1-acyl-sn-glycerol 3-phosphate (lysophosphatidic acid or LPA). Third, the enzyme 1-acyl-sn-glycerol-3-phosphate acyltransferase converts LPA into phosphatidic acid (PA or 1,2-diacyl-sn-glycerol 3-phosphate) by esterifying an acyl-group to the sn-2 position of the glycerol backbone. PA is then transferred to the inner mitochondrial membrane to continue cardiolipin synthesis. Fourth, magnesium-dependent phosphatidate cytidylyltransferase catalyzes the conversion of PA into CDP-diacylglycerol. Fifth, CDP-diacylglycerol--glycerol-3-phosphate 3-phosphatidyltransferase synthesizes phosphatidylglycerophosphate (PGP). Sixth, phosphatidylglycerophosphatase and protein-tyrosine phosphatase dephosphorylates PGP to form phosphatidylglycerol (PG). Last, cardiolipin synthase catalyzes the synthesis of cardiolipin by transferring a phosphatidyl group from a second CDP-diacylglycerol to PG. It requires a divalent metal cation cofactor.

Reactions and transport:
1. NADH + Dihydroxyacetone phosphate + Hydrogen Ion => NAD + Glycerol 3-phosphate; enzyme: Glycerol-3-phosphate dehydrogenase [NAD(+)], cytoplasmic (Gpd1)
2. Palmitoleyl-CoA + Glycerol 3-phosphate => Coenzyme A + LPA(16:1(9Z)/0:0); enzyme: Glycerol-3-phosphate acyltransferase 1, mitochondrial (Gpam)
3. Linoleoyl-CoA + LPA(16:1(9Z)/0:0) => Coenzyme A + PA(16:1(9Z)/18:2(9Z,12Z)); enzyme: 1-acyl-sn-glycerol-3-phosphate acyltransferase epsilon (Agpat5)
4. Transport: PA(16:1(9Z)/18:2(9Z,12Z)) [Mitochondrial Outer Membrane] => PA(16:1(9Z)/18:2(9Z,12Z)) [Mitochondrial Inner Membrane]
5. PA(16:1(9Z)/18:2(9Z,12Z)) + Cytidine triphosphate => Pyrophosphate + CDP-DG(16:1(9Z)/18:2(9Z,12Z)); enzyme: Phosphatidate cytidylyltransferase 2 (Cds2); EC 2.7.7.41
6. CDP-DG(16:1(9Z)/18:2(9Z,12Z)) + Glycerol 3-phosphate => Cytidine monophosphate + PGP(16:1(9Z)/18:2(9Z,12Z)); enzyme: CDP-diacylglycerol--glycerol-3-phosphate 3-phosphatidyltransferase, mitochondrial (Pgs1); EC 2.7.8.5
7. Water + PGP(16:1(9Z)/18:2(9Z,12Z)) => PG(16:1(9Z)/18:2(9Z,12Z)) + Phosphate; enzyme: Phosphatidylglycerophosphatase and protein-tyrosine phosphatase 1 (Ptpmt1)
8. PG(16:1(9Z)/18:2(9Z,12Z)) + CDP-DG(22:5(4Z,7Z,10Z,13Z,16Z)/22:5(7Z,10Z,13Z,16Z,19Z)) => Cytidine monophosphate + CL(16:1(9Z)/18:2(9Z,12Z)/22:5(4Z,7Z,10Z,13Z,16Z)/22:5(7Z,10Z,13Z,16Z,19Z)); enzyme: Cardiolipin synthase (CMP-forming) (Crls1)

Linked pathways:
Glycolysis via Dihydroxyacetone phosphate

Proteins:
Glycerol-3-phosphate acyltransferase 1, mitochondrial (Gpam, Q61586); Phosphatidylglycerophosphatase and protein-tyrosine phosphatase 1 (Ptpmt1, Q66GT5); CDP-diacylglycerol--glycerol-3-phosphate 3-phosphatidyltransferase, mitochondrial (Pgs1, Q8BHF7); Phosphatidate cytidylyltransferase 2 (Cds2, Q99L43); 1-acyl-sn-glycerol-3-phosphate acyltransferase epsilon (Agpat5, Q9D1E8); Cardiolipin synthase (CMP-forming) (Crls1, Q80ZM8); Glycerol-3-phosphate dehydrogenase [NAD(+)], cytoplasmic (Gpd1, P13707)

Metabolites:
CDP-DG(16:1(9Z)/18:2(9Z,12Z)); CDP-DG(22:5(4Z,7Z,10Z,13Z,16Z)/22:5(7Z,10Z,13Z,16Z,19Z)); CL(16:1(9Z)/18:2(9Z,12Z)/22:5(4Z,7Z,10Z,13Z,16Z)/22:5(7Z,10Z,13Z,16Z,19Z)); Coenzyme A; Cytidine monophosphate; Cytidine triphosphate; Dihydroxyacetone phosphate; Glycerol 3-phosphate; Hydrogen Ion; LPA(16:1(9Z)/0:0); Linoleoyl-CoA; NAD; NADH; PA(16:1(9Z)/18:2(9Z,12Z)); PG(16:1(9Z)/18:2(9Z,12Z)); PGP(16:1(9Z)/18:2(9Z,12Z)); Palmitoleyl-CoA; Phosphate; Pyrophosphate; Water